Metabolic pathways - Aureimonas sp. AU20 (part 6 of 8)
KEGG pathway aua01100
Organism: Aureimonas sp. AU20 (Prokaryotes > Bacteria > Alphaproteobacteria > Aureimonas)
Projected from a reference pathway through KEGG orthologs, so not all of it need apply to this organism.

Further reactions:
CoA <=> Acyl-carrier protein. CoA + Apo-[acyl-carrier protein] <=> Adenosine 3',5'-bisphosphate + Acyl-carrier protein (R01625, EC 2.7.8.7). Catalysed by holo-[acyl-carrier protein] synthase: M673_13340.
Pantetheine 4'-phosphate <=> Dephospho-CoA. Dephospho-CoA + H2O <=> Pantetheine 4'-phosphate + AMP (R03036, EC 3.6.1.9). Catalysed by nucleoside triphosphate diphosphatase: M673_11345.
Acetoacetyl-CoA <=> Acetoacetate. ATP + Acetoacetate + CoA <=> AMP + Diphosphate + Acetoacetyl-CoA (R01357, EC 6.2.1.16). Catalysed by acetoacetyl-CoA synthetase: M673_09925.
Acetoacetyl-CoA <=> (S)-3-Hydroxybutanoyl-CoA. (S)-3-Hydroxybutanoyl-CoA + NADP+ <=> Acetoacetyl-CoA + NADPH + H+ (R01976, EC 1.1.1.157). Catalysed by 3-hydroxybutyryl-CoA dehydrogenase: M673_16790.
(S)-3-Hydroxybutanoyl-CoA <=> (R)-3-Hydroxybutanoyl-CoA (R03276, EC 5.1.2.3). Catalysed by 3-hydroxyacyl-CoA dehydrogenase / enoyl-CoA hydratase / 3-hydroxybutyryl-CoA epimerase: M673_09575, M673_14395.
(R)-3-Hydroxybutanoyl-CoA <=> Poly-beta-hydroxybutyrate. n (R)-3-Hydroxybutanoyl-CoA <=> Poly-beta-hydroxybutyrate + n CoA (R04254, EC 2.3.1.304). Catalysed by poly[(R)-3-hydroxyalkanoate] polymerase subunit PhaC: M673_10620.
Poly-beta-hydroxybutyrate <=> (R)-3-((R)-3-Hydroxybutanoyloxy)butanoate. Poly-beta-hydroxybutyrate + H2O <=> Poly[(R)-3-hydroxybutanoate]x + (R)-3-((R)-3-Hydroxybutanoyloxy)butanoate (R05118, EC 3.1.1.75). Catalysed by poly(3-hydroxybutyrate) depolymerase: M673_00175.
3-Oxopropanoate <=> beta-Alanine. L-Alanine + 3-Oxopropanoate <=> Pyruvate + beta-Alanine (R00907, EC 2.6.1.18). Catalysed by beta-alanine--pyruvate transaminase: M673_19360.
2-Chloro-3-oxoadipate <=> 2,5-Dichloro-4-oxohex-2-enedioate. 2,5-Dichloro-4-oxohex-2-enedioate + 2 NADH + 2 H+ <=> 2-Chloro-3-oxoadipate + Hydrochloric acid + 2 NAD+ (R06848, EC 1.3.1.32). Catalysed by maleylacetate reductase: M673_20525.
L-Glutamate <=> L-Glutamine. L-Glutamine + H2O <=> L-Glutamate + Ammonia (R00256, EC 3.5.1.2, 6.3.5.5). Catalysed by glutaminase: M673_07090; carbamoyl-phosphate synthase large subunit: M673_08690; carbamoyl-phosphate synthase small subunit: M673_08710; phosphoribosylformylglycinamidine synthase subunit PurQ / glutaminase: M673_10495.
L-Glutamate <=> D-Glutamate (R00260, EC 5.1.1.3). Catalysed by glutamate racemase: M673_10435.
2-Oxoglutarate <=> L-Glutamate. 2 L-Glutamate + NADP+ <=> L-Glutamine + 2-Oxoglutarate + NADPH + H+ (R00114, EC 1.4.1.13). Catalysed by glutamate synthase (NADPH) large chain: M673_07725; glutamate synthase (NADPH) small chain: gltD.
L-Glutamate <=> (S)-1-Pyrroline-5-carboxylate. (S)-1-Pyrroline-5-carboxylate + NAD+ + 2 H2O <=> L-Glutamate + NADH + H+ (R00707, EC 1.2.1.88). Catalysed by RHH-type transcriptional regulator, proline utilization regulon repressor / proline dehydrogenase / delta 1-pyrroline-5-carboxylate dehydrogenase: M673_08285.
2-Oxoglutarate <=> L-Glutamate. L-Glutamate + NAD+ + H2O <=> 2-Oxoglutarate + Ammonia + NADH + H+ (R00243, EC 1.4.1.2). Catalysed by glutamate dehydrogenase: M673_02395.
Glyoxylate <=> Glycolate. Glycolate + NADP+ <=> Glyoxylate + NADPH + H+ (R00465, EC 1.1.1.79). Catalysed by glyoxylate/hydroxypyruvate reductase: M673_04515, M673_07985.
(4R)-4-Hydroxy-2-oxoglutarate <=> L-erythro-4-Hydroxyglutamate. L-erythro-4-Hydroxyglutamate + 2-Oxoglutarate <=> (4R)-4-Hydroxy-2-oxoglutarate + L-Glutamate (R05052, EC 2.6.1.1). Catalysed by aspartate aminotransferase: M673_08645, M673_20455.
L-erythro-4-Hydroxyglutamate <=> L-1-Pyrroline-3-hydroxy-5-carboxylate. L-1-Pyrroline-3-hydroxy-5-carboxylate + NAD+ + 2 H2O <=> L-erythro-4-Hydroxyglutamate + NADH + H+ (R04444, EC 1.2.1.88). Catalysed by RHH-type transcriptional regulator, proline utilization regulon repressor / proline dehydrogenase / delta 1-pyrroline-5-carboxylate dehydrogenase: M673_08285.
L-erythro-4-Hydroxyglutamate <=> L-1-Pyrroline-3-hydroxy-5-carboxylate. L-1-Pyrroline-3-hydroxy-5-carboxylate + NADP+ + 2 H2O <=> L-erythro-4-Hydroxyglutamate + NADPH + H+ (R04445, EC 1.2.1.88). Catalysed by RHH-type transcriptional regulator, proline utilization regulon repressor / proline dehydrogenase / delta 1-pyrroline-5-carboxylate dehydrogenase: M673_08285.
L-erythro-4-Hydroxyglutamate <=> L-4-Hydroxyglutamate semialdehyde. L-erythro-4-Hydroxyglutamate + NADH + H+ <=> L-4-Hydroxyglutamate semialdehyde + NAD+ + H2O (R05051, EC 1.2.1.88). Catalysed by RHH-type transcriptional regulator, proline utilization regulon repressor / proline dehydrogenase / delta 1-pyrroline-5-carboxylate dehydrogenase: M673_08285.
(4R)-4-Hydroxy-2-oxoglutarate <=> L-erythro-4-Hydroxyglutamate. D-Aspartate + (4R)-4-Hydroxy-2-oxoglutarate <=> Oxaloacetate + L-erythro-4-Hydroxyglutamate (R05053, EC 2.6.1.21). Catalysed by D-alanine transaminase: M673_13215.
Glyoxylate <=> Glycolate. Glycolate + Acceptor <=> Glyoxylate + Reduced acceptor (R00476, EC 1.1.99.14). Catalysed by glycolate dehydrogenase FAD-linked subunit: M673_06425; glycolate dehydrogenase FAD-binding subunit: M673_06430; glycolate dehydrogenase iron-sulfur subunit: M673_06435.
Pyridoxine <=> Pyridoxine phosphate. ATP + Pyridoxine <=> ADP + Pyridoxine phosphate (R01909, EC 2.7.1.35). Catalysed by pyridoxine kinase: M673_02420.
Glycine <=> L-Threonine. L-Threonine <=> Glycine + Acetaldehyde (R00751, EC 4.1.2.48). Catalysed by threonine aldolase: M673_07720.
L-Aspartate <=> D-Aspartate (R00491, EC 5.1.1.13). Catalysed by aspartate racemase: M673_00805, M673_02050.
Acetate <=> Acetyl adenylate. ATP + Acetate <=> Diphosphate + Acetyl adenylate (R00316, EC 6.2.1.1). Catalysed by acetyl-CoA synthetase: M673_02270, M673_22575.
Acetyl adenylate <=> Acetyl-CoA. Acetyl adenylate + CoA <=> AMP + Acetyl-CoA (R00236, EC 6.2.1.1). Catalysed by acetyl-CoA synthetase: M673_02270, M673_22575.
Acetaldehyde <=> Acetate. Acetaldehyde + NAD+ + H2O <=> Acetate + NADH + H+ (R00710, EC 1.2.1.3). Catalysed by aldehyde dehydrogenase (NAD+): M673_04135, M673_06745, M673_08015.
Acetaldehyde <=> Acetate. Acetaldehyde + NADP+ + H2O <=> Acetate + NADPH + H+ (R00711, EC 1.2.1.-). Catalysed by aldehyde dehydrogenase: M673_18190, M673_22760.
Methylphosphonate <=> alpha-D-Ribose 1-methylphosphonate 5-triphosphate. ATP + Methylphosphonate <=> alpha-D-Ribose 1-methylphosphonate 5-triphosphate + Adenine (R10185, EC 2.7.8.37). Catalysed by alpha-D-ribose 1-methylphosphonate 5-triphosphate synthase subunit PhnL: M673_17860; alpha-D-ribose 1-methylphosphonate 5-triphosphate synthase subunit PhnI: M673_17875; alpha-D-ribose 1-methylphosphonate 5-triphosphate synthase subunit PhnH: M673_17880; alpha-D-ribose 1-methylphosphonate 5-triphosphate synthase subunit PhnG: M673_17885.
alpha-D-Ribose 1-methylphosphonate 5-triphosphate <=> alpha-D-Ribose 1-methylphosphonate 5-phosphate. alpha-D-Ribose 1-methylphosphonate 5-triphosphate + H2O <=> alpha-D-Ribose 1-methylphosphonate 5-phosphate + Diphosphate (R10186, EC 3.6.1.63). Catalysed by alpha-D-ribose 1-methylphosphonate 5-triphosphate diphosphatase: M673_17830.
alpha-D-Ribose 1-methylphosphonate 5-phosphate <=> alpha-D-Ribose 1,2-cyclic phosphate 5-phosphate. alpha-D-Ribose 1-methylphosphonate 5-phosphate + S-Adenosyl-L-methionine + Reduced acceptor <=> alpha-D-Ribose 1,2-cyclic phosphate 5-phosphate + Methane + L-Methionine + 5'-Deoxyadenosine + Acceptor (R10204, EC 4.7.1.1). Catalysed by alpha-D-ribose 1-methylphosphonate 5-phosphate C-P lyase: M673_17870.
alpha-D-Ribose 1,2-cyclic phosphate 5-phosphate <=> D-Ribose 1,5-bisphosphate. alpha-D-Ribose 1,2-cyclic phosphate 5-phosphate + H2O <=> D-Ribose 1,5-bisphosphate (R10205, EC 3.1.4.55). Catalysed by phosphoribosyl 1,2-cyclic phosphate phosphodiesterase: M673_11350.
D-Ribose 1,5-bisphosphate <=> 5-Phospho-alpha-D-ribose 1-diphosphate. D-Ribose 1,5-bisphosphate + ATP <=> 5-Phospho-alpha-D-ribose 1-diphosphate + ADP (R06836, EC 2.7.4.23). Catalysed by ribose 1,5-bisphosphokinase: M673_17825.
Pyruvate <=> Acetyl-CoA. Pyruvate + CoA + NAD+ <=> Acetyl-CoA + CO2 + NADH + H+ (R00209, EC 1.2.1.104). Catalysed by pyruvate dehydrogenase E1 component subunit alpha: M673_11255; pyruvate dehydrogenase E1 component subunit beta: M673_11260; dihydrolipoyl dehydrogenase: M673_02475, M673_11275; pyruvate dehydrogenase E2 component (dihydrolipoyllysine-residue acetyltransferase): M673_11265.
Pyruvate <=> L-Cysteine. L-Cysteine + H2O <=> Hydrogen sulfide + Pyruvate + Ammonia (R00782, EC 4.4.1.1, 4.4.1.13). Catalysed by cystathionine gamma-lyase: M673_07145; cysteine-S-conjugate beta-lyase: M673_10765.
L-Cystine <=> Thiocysteine. L-Cystine + H2O <=> Pyruvate + Ammonia + Thiocysteine (R02408, EC 4.4.1.1, 4.4.1.13). Catalysed by cystathionine gamma-lyase: M673_07145; cysteine-S-conjugate beta-lyase: M673_10765.
L-Cysteate <=> 3-Sulfopyruvate. L-Cysteate + 2-Oxoglutarate <=> 3-Sulfopyruvate + L-Glutamate (R02433, EC 2.6.1.1). Catalysed by aspartate aminotransferase: M673_08645, M673_20455.
L-Cysteate <=> Pyruvate. L-Cysteate + H2O <=> Pyruvate + HSO3- + Ammonia (R07634, EC 4.4.1.25). Catalysed by L-cysteate sulfo-lyase: M673_00800.
Pyruvate <=> D-Alanine. D-Alanine + 2-Oxoglutarate <=> Pyruvate + D-Glutamate (R01148, EC 2.6.1.21). Catalysed by D-alanine transaminase: M673_13215.
D-Alanine <=> D-Alanyl-D-alanine. ATP + 2 D-Alanine <=> ADP + Orthophosphate + D-Alanyl-D-alanine (R01150, EC 6.3.2.4). Catalysed by D-alanine-D-alanine ligase: M673_15290.
Pyruvate <=> D-Alanine. D-Amino acid + Pyruvate <=> 2-Oxo acid + D-Alanine (R01344, EC 2.6.1.21). Catalysed by D-alanine transaminase: M673_13215.
Pyruvate <=> Mercaptopyruvate. Mercaptopyruvate + Thioredoxin <=> Hydrogen sulfide + Pyruvate + Thioredoxin disulfide (R03105, EC 2.8.1.2). Catalysed by thiosulfate/3-mercaptopyruvate sulfurtransferase: M673_12030.
Pyruvate <=> Acetate. Pyruvate + Ubiquinone + H2O <=> Acetate + Ubiquinol + CO2 (R03145, EC 1.2.5.1). Catalysed by pyruvate dehydrogenase (quinone): M673_19000.
3-Sulfinylpyruvate <=> 3-Sulfino-L-alanine. 3-Sulfino-L-alanine + 2-Oxoglutarate <=> 3-Sulfinylpyruvate + L-Glutamate (R02619, EC 2.6.1.1). Catalysed by aspartate aminotransferase: M673_08645, M673_20455.
L-Cysteine + [Enzyme]-cysteine <=> [Enzyme]-S-sulfanylcysteine. [Enzyme]-cysteine + L-Cysteine <=> [Enzyme]-S-sulfanylcysteine + L-Alanine (R07460, EC 2.8.1.7). Catalysed by cysteine desulfurase: M673_11500.
Sulfoacetaldehyde <=> 2-Hydroxyethanesulfonate. Sulfoacetaldehyde + NADPH + H+ <=> 2-Hydroxyethanesulfonate + NADP+ (R02600, EC 1.1.1.313). Catalysed by sulfoacetaldehyde reductase: M673_19980.
Mercaptopyruvate <=> L-Cysteine. L-Cysteine + 2-Oxoglutarate <=> Mercaptopyruvate + Glutamate (R00896, EC 2.6.1.1). Catalysed by aspartate aminotransferase: M673_08645, M673_20455.
Phosphoenolpyruvate <=> Pyruvate. Nucleoside triphosphate + Pyruvate <=> NDP + Phosphoenolpyruvate (R02320, EC 2.7.1.40). Catalysed by pyruvate kinase: M673_16080.
2-Oxoglutarate <=> Succinyl-CoA. 2-Oxoglutarate + CoA + NAD+ <=> Succinyl-CoA + CO2 + NADH + H+ (R08549, EC 1.2.1.105). Catalysed by 2-oxoglutarate dehydrogenase E1 component: sucA; dihydrolipoyl dehydrogenase: M673_02475, M673_11275; 2-oxoglutarate dehydrogenase E2 component (dihydrolipoamide succinyltransferase): M673_02460.
D-Glutamate <=> D-Glutamine. D-Glutamine + H2O <=> D-Glutamate + Ammonia (R01579, EC 3.5.1.2). Catalysed by glutaminase: M673_07090; phosphoribosylformylglycinamidine synthase subunit PurQ / glutaminase: M673_10495.
(3S)-Citramalyl-CoA <=> (S)-2-Methylmalate. Succinyl-CoA + (S)-2-Methylmalate <=> Succinate + (3S)-Citramalyl-CoA (R03154, EC 2.8.3.22). Catalysed by itaconate CoA-transferase: M673_04145.
Succinate semialdehyde <=> 2,4-Dihydroxyhept-2-enedioate. Succinate semialdehyde + Pyruvate <=> 2,4-Dihydroxyhept-2-enedioate (R01647, EC 4.1.2.52). Catalysed by 4-hydroxy-2-oxoheptanedioate aldolase: M673_10510.
4-Hydroxybutanoic acid <=> Succinate semialdehyde. 4-Hydroxybutanoic acid + NAD+ <=> Succinate semialdehyde + NADH + H+ (R01644, EC 1.1.1.61). Catalysed by 4-hydroxybutyrate dehydrogenase: M673_00870.
2-Hydroxy-6-oxoocta-2,4,7-trienoate <=> 3-Vinylcatechol. 3-Vinylcatechol + Oxygen <=> 2-Hydroxy-6-oxoocta-2,4,7-trienoate (R05404, EC 1.13.11.2). Catalysed by catechol 2,3-dioxygenase: M673_06760.
2-Methylpropanoyl-CoA <=> 2-Methylprop-2-enoyl-CoA. 2-Methylpropanoyl-CoA + Acceptor <=> 2-Methylprop-2-enoyl-CoA + Reduced acceptor (R02661, EC 1.3.8.1). Catalysed by butyryl-CoA dehydrogenase: M673_22560.
2-Methylprop-2-enoyl-CoA <=> (S)-3-Hydroxyisobutyryl-CoA. 2-Methylprop-2-enoyl-CoA + H2O <=> (S)-3-Hydroxyisobutyryl-CoA (R04224, EC 4.2.1.17). Catalysed by 3-hydroxyacyl-CoA dehydrogenase / enoyl-CoA hydratase / 3-hydroxybutyryl-CoA epimerase: M673_09575, M673_14395.
(S)-3-Hydroxyisobutyrate <=> (S)-Methylmalonate semialdehyde. (S)-3-Hydroxyisobutyrate + NAD+ <=> (S)-Methylmalonate semialdehyde + NADH + H+ (R05066, EC 1.1.1.31). Catalysed by 3-hydroxyisobutyrate dehydrogenase: M673_17665, M673_21305.
(S)-Methylmalonate semialdehyde <=> Propanoyl-CoA. (S)-Methylmalonate semialdehyde + CoA + NAD+ <=> Propanoyl-CoA + CO2 + NADH + H+ (R00935, EC 1.2.1.27). Catalysed by malonate-semialdehyde dehydrogenase (acetylating) / methylmalonate-semialdehyde dehydrogenase: M673_00580.
(S)-Methylmalonate semialdehyde <=> Methylmalonate. (S)-Methylmalonate semialdehyde + NAD+ + H2O <=> Methylmalonate + NADH + H+ (R03869, EC 1.2.1.3). Catalysed by aldehyde dehydrogenase (NAD+): M673_04135, M673_06745, M673_08015.
(S)-Methylmalonate semialdehyde <=> L-3-Aminoisobutanoate. L-Alanine + (S)-Methylmalonate semialdehyde <=> Pyruvate + L-3-Aminoisobutanoate (R04187, EC 2.6.1.18). Catalysed by beta-alanine--pyruvate transaminase: M673_19360.
D-Phenylalanine <=> Phenylpyruvate. D-Phenylalanine + H2O + Quinone <=> Phenylpyruvate + Ammonia + Hydroquinone (R01374, EC 1.4.5.1). Catalysed by D-amino-acid dehydrogenase: M673_00075, M673_07285.
D-Phenylalanine <=> Phenylpyruvate. D-Phenylalanine + 2-Oxoglutarate <=> Phenylpyruvate + D-Glutamate (R01582, EC 2.6.1.21). Catalysed by D-alanine transaminase: M673_13215.
2-Phenylacetamide <=> Phenylacetic acid. 2-Phenylacetamide + H2O <=> Phenylacetic acid + Ammonia (R02540, EC 3.5.1.4). Catalysed by amidase: M673_18540.
Benzene-1,2,4-triol <=> 2-Maleylacetate. Benzene-1,2,4-triol + Oxygen <=> 2-Maleylacetate (R03891, EC 1.13.11.37). Catalysed by hydroxyquinol 1,2-dioxygenase: M673_20520.
Benzene-1,2,4-triol <=> 3-Hydroxy-cis,cis-muconate. Benzene-1,2,4-triol + Oxygen <=> 3-Hydroxy-cis,cis-muconate (R04061, EC 1.13.11.37). Catalysed by hydroxyquinol 1,2-dioxygenase: M673_20520.
L-Phenylalanine <=> N-Acetyl-L-phenylalanine. Acetyl-CoA + L-Phenylalanine <=> CoA + N-Acetyl-L-phenylalanine (R00693, EC 2.3.1.53). Catalysed by L-phenylalanine/L-methionine N-acetyltransferase: M673_00500, M673_02195.
Mandelonitrile <=> Prunasin. Prunasin + H2O <=> Mandelonitrile + D-Glucose (R02558, EC 3.2.1.21). Catalysed by beta-glucosidase: M673_13815.
Prunasin <=> Amygdalin. Prunasin + D-Glucose <=> Amygdalin + H2O (R02985, EC 3.2.1.21). Catalysed by beta-glucosidase: M673_13815.
Isoquercitrin <=> Rutin. Rutin + H2O <=> Isoquercitrin + beta-L-Rhamnose (R13063, EC 3.2.1.40). Catalysed by alpha-L-rhamnosidase: M673_22690.
Quercetin <=> Isoquercitrin. Isoquercitrin + H2O <=> Quercetin + beta-D-Glucose (R13065, EC 3.2.1.21). Catalysed by beta-glucosidase: M673_13815.
Itaconate <=> Itaconyl-CoA. ATP + Itaconate + CoA <=> ADP + Orthophosphate + Itaconyl-CoA (R02404, EC 6.2.1.5). Catalysed by succinyl-CoA synthetase alpha subunit: M673_02450; succinyl-CoA synthetase beta subunit: sucC.
Itaconate <=> Itaconyl-CoA. Succinyl-CoA + Itaconate <=> Succinate + Itaconyl-CoA (R02407, EC 2.8.3.-). Catalysed by itaconate CoA-transferase: M673_04145.
2-Deoxy-5-keto-D-gluconic acid 6-phosphate <=> 2-Deoxy-5-keto-D-gluconic acid. 2-Deoxy-5-keto-D-gluconic acid + ATP <=> 2-Deoxy-5-keto-D-gluconic acid 6-phosphate + ADP (R05661, EC 2.7.1.92). Catalysed by 5-dehydro-2-deoxygluconokinase: M673_18905.
D-Ribulose 5-phosphate <=> D-Ribulose. ATP + D-Ribulose <=> ADP + D-Ribulose 5-phosphate (R01526, EC 2.7.1.47). Catalysed by D-ribulokinase: M673_19835.
D-Ribulose <=> Ribitol. Ribitol + NAD+ <=> D-Ribulose + NADH + H+ (R01895, EC 1.1.1.56). Catalysed by ribitol 2-dehydrogenase: M673_19840.
GTP <=> GMP. GTP + H2O <=> GMP + Diphosphate (R00426, EC 3.6.1.9). Catalysed by nucleoside triphosphate diphosphatase: M673_11345.
GTP <=> Guanosine 3'-diphosphate 5'-triphosphate. ATP + GTP <=> AMP + Guanosine 3'-diphosphate 5'-triphosphate (R00429, EC 2.7.6.5). Catalysed by GTP diphosphokinase / guanosine-3',5'-bis(diphosphate) 3'-diphosphatase: M673_13355.
Guanosine 3'-diphosphate 5'-triphosphate <=> Guanosine 3',5'-bis(diphosphate). Guanosine 3'-diphosphate 5'-triphosphate + H2O <=> Guanosine 3',5'-bis(diphosphate) + Orthophosphate (R03409, EC 3.6.1.11, 3.6.1.40). Catalysed by exopolyphosphatase / guanosine-5'-triphosphate,3'-diphosphate pyrophosphatase: M673_07600, M673_12895.
Guanosine 3',5'-bis(diphosphate) <=> GDP. Guanosine 3',5'-bis(diphosphate) + H2O <=> GDP + Diphosphate (R00336, EC 3.1.7.2). Catalysed by GTP diphosphokinase / guanosine-3',5'-bis(diphosphate) 3'-diphosphatase: M673_13355.
GDP <=> GTP. GTP + Pyruvate <=> GDP + Phosphoenolpyruvate (R00430, EC 2.7.1.40). Catalysed by pyruvate kinase: M673_16080.
Guanine <=> GMP. GMP + Diphosphate <=> Guanine + 5-Phospho-alpha-D-ribose 1-diphosphate (R01229, EC 2.4.2.22, 2.4.2.8). Catalysed by hypoxanthine phosphoribosyltransferase: M673_16750; xanthine phosphoribosyltransferase: M673_12080.
Xanthine <=> Xanthosine 5'-phosphate. Xanthosine 5'-phosphate + Diphosphate <=> Xanthine + 5-Phospho-alpha-D-ribose 1-diphosphate (R02142, EC 2.4.2.22, 2.4.2.8). Catalysed by hypoxanthine phosphoribosyltransferase: M673_16750; xanthine phosphoribosyltransferase: M673_12080.
Xanthosine 5'-phosphate <=> Xanthosine. Xanthosine 5'-phosphate + H2O <=> Xanthosine + Orthophosphate (R02719, EC 3.1.3.5). Catalysed by 5'/3'-nucleotidase: M673_11920; 5'-nucleotidase / UDP-sugar diphosphatase: M673_05165.
Xanthosine <=> Xanthine. Xanthosine + Orthophosphate <=> Xanthine + alpha-D-Ribose 1-phosphate (R02297, EC 2.4.2.1). Catalysed by purine-nucleoside phosphorylase: M673_04400.
dGTP <=> dGMP. dGTP + H2O <=> dGMP + Diphosphate (R01855, EC 3.6.1.-). Catalysed by XTP/dITP diphosphohydrolase: M673_03445.
dGTP <=> Deoxyguanosine. dGTP + H2O <=> Deoxyguanosine + Triphosphate (R01856, EC 3.1.5.1). Catalysed by dGTPase: M673_11960.
Deoxyguanosine <=> dGMP. dGMP + H2O <=> Deoxyguanosine + Orthophosphate (R01968, EC 3.1.3.5, 3.1.3.89). Catalysed by 5'/3'-nucleotidase: M673_11920; 5'-nucleotidase: M673_13310; 5'-nucleotidase / UDP-sugar diphosphatase: M673_05165.
Deoxyguanosine <=> Guanine. Deoxyguanosine + Orthophosphate <=> Guanine + 2-Deoxy-D-ribose 1-phosphate (R01969, EC 2.4.2.1). Catalysed by purine-nucleoside phosphorylase: M673_04400.
Dihydrofolate <=> Folate. Dihydrofolate + NAD+ <=> Folate + NADH + H+ (R02235, EC 1.5.1.3). Catalysed by dihydrofolate reductase: M673_14305.
Folate <=> Tetrahydrofolate. Tetrahydrofolate + 2 NAD+ <=> Folate + 2 NADH + 2 H+ (R00937, EC 1.5.1.3). Catalysed by dihydrofolate reductase: M673_14305.
Tetrahydrofolate <=> 10-Formyltetrahydrofolate. 10-Formyltetrahydrofolate + H2O <=> Formate + Tetrahydrofolate (R00944, EC 3.5.1.10). Catalysed by formyltetrahydrofolate deformylase: purU (M673_12130), M673_13970.
Folinic acid <=> 5,10-Methenyltetrahydrofolate. ATP + Folinic acid + H+ <=> ADP + Orthophosphate + 5,10-Methenyltetrahydrofolate (R02301, EC 6.3.3.2). Catalysed by 5-formyltetrahydrofolate cyclo-ligase: M673_15095.
Tetrahydrofolate <=> 10-Formyltetrahydrofolate. L-Methionyl-tRNA + 10-Formyltetrahydrofolate <=> Tetrahydrofolate + N-Formylmethionyl-tRNA (R03940, EC 2.1.2.9). Catalysed by methionyl-tRNA formyltransferase: M673_04660.
Tetrahydrofolate <=> 5,10-Methenyltetrahydrofolate. 5'-Phosphoribosylglycinamide + 5,10-Methenyltetrahydrofolate + H2O <=> 5'-Phosphoribosyl-N-formylglycinamide + Tetrahydrofolate (R04326, EC 2.1.2.2). Catalysed by phosphoribosylglycinamide formyltransferase 1: M673_12920.
Folate <=> Tetrahydrofolate. Tetrahydrofolate + 2 NADP+ <=> Folate + 2 NADPH + 2 H+ (R00940, EC 1.5.1.3). Catalysed by dihydrofolate reductase: M673_14305.
Dihydrofolate <=> Folate. Dihydrofolate + NADP+ <=> Folate + NADPH + H+ (R02236, EC 1.5.1.3). Catalysed by dihydrofolate reductase: M673_14305.
Thiosulfate <=> Sulfite. Thiosulfate + Cyanide ion <=> Sulfite + Thiocyanate (R01931, EC 2.8.1.1). Catalysed by thiosulfate/3-mercaptopyruvate sulfurtransferase: M673_12030.
AMP <=> Adenine. AMP + H2O <=> Adenine + D-Ribose 5-phosphate (R00182, EC 3.2.2.4). Catalysed by AMP nucleosidase: M673_14505.
Adenosine <=> Adenine. Adenosine + Orthophosphate <=> Adenine + alpha-D-Ribose 1-phosphate (R01561, EC 2.4.2.1). Catalysed by purine-nucleoside phosphorylase: M673_04400; purine-nucleoside/S-methyl-5'-thioadenosine phosphorylase / adenosine deaminase: M673_08490.
ATP <=> AMP. ATP + H2O <=> AMP + Diphosphate (R00087, EC 3.6.1.9). Catalysed by nucleoside triphosphate diphosphatase: M673_11345.
3',5'-Cyclic AMP <=> AMP. 3',5'-Cyclic AMP + H2O <=> AMP (R00191, EC 3.1.4.53). Catalysed by 3',5'-cyclic-AMP phosphodiesterase: M673_17670.
dATP <=> dADP. dATP + Pyruvate <=> dADP + Phosphoenolpyruvate (R01138, EC 2.7.1.40). Catalysed by pyruvate kinase: M673_16080.
dADP <=> dAMP. ATP + dAMP <=> ADP + dADP (R01547, EC 2.7.4.3). Catalysed by adenylate kinase: M673_13545.
dAMP <=> Deoxyadenosine. dAMP + H2O <=> Deoxyadenosine + Orthophosphate (R02088, EC 3.1.3.5, 3.1.3.89). Catalysed by 5'/3'-nucleotidase: M673_11920; 5'-nucleotidase: M673_13310; 5'-nucleotidase / UDP-sugar diphosphatase: M673_05165.
Deoxyadenosine <=> Deoxyinosine. Deoxyadenosine + H2O <=> Deoxyinosine + Ammonia (R02556, EC 3.5.4.4). Catalysed by adenosine deaminase: M673_04425.
Deoxyadenosine <=> Adenine. Deoxyadenosine + Orthophosphate <=> Adenine + 2-Deoxy-D-ribose 1-phosphate (R02557, EC 2.4.2.1). Catalysed by purine-nucleoside phosphorylase: M673_04400.
Sulfite <=> Sulfate. Sulfite + Oxygen + H2O <=> Sulfate + Hydrogen peroxide (R00533, EC 1.8.3.1). Catalysed by sulfite oxidase: M673_23800.
Dimethyl sulfone <=> Methanesulfonic acid. Dimethyl sulfone + 2 Reduced FMN + 2 Oxygen <=> Methanesulfonic acid + Formaldehyde + 2 FMN + 2 H2O (R10203, EC 1.14.14.35). Catalysed by dimethylsulfone monooxygenase: M673_19090.
Methanesulfonic acid <=> Sulfite. Methanesulfonic acid + Reduced FMN + Oxygen <=> FMN + Sulfite + H2O + Formaldehyde (R10206, EC 1.14.14.34, 1.14.14.5). Catalysed by FMN reductase: M673_19085; alkanesulfonate monooxygenase: M673_18640.
L-Methionine <=> L-Methionine S-oxide. L-Methionine + Thioredoxin disulfide + H2O <=> L-Methionine S-oxide + Thioredoxin (R02025, EC 1.8.4.14). Catalysed by L-methionine (R)-S-oxide reductase: M673_22785.
Cob(II)yrinate a,c diamide <=> Cob(I)yrinate a,c diamide. 2 Cob(II)yrinate a,c diamide + Reduced FMN <=> 2 Cob(I)yrinate a,c diamide + FMN + 2 H+ (R05218, EC 1.16.8.-). Catalysed by cob(II)yrinic acid a,c-diamide reductase: M673_10575.
Cob(I)yrinate a,c diamide <=> Adenosyl cobyrinate a,c diamide. Cob(I)yrinate a,c diamide + ATP <=> Adenosyl cobyrinate a,c diamide + Triphosphate (R05220, EC 2.5.1.17). Catalysed by cob(I)alamin adenosyltransferase: M673_16805; cob(I)alamin adenosyltransferase: M673_03495.
Hypoxanthine <=> Adenine. Adenine + H2O <=> Hypoxanthine + Ammonia (R01244, EC 3.5.4.2). Catalysed by adenine deaminase: M673_12055.
Hypoxanthine <=> Deoxyinosine. Deoxyinosine + Orthophosphate <=> Hypoxanthine + 2-Deoxy-D-ribose 1-phosphate (R02748, EC 2.4.2.1). Catalysed by purine-nucleoside phosphorylase: M673_04400.
IMP <=> Hypoxanthine. IMP + Diphosphate <=> Hypoxanthine + 5-Phospho-alpha-D-ribose 1-diphosphate (R01132, EC 2.4.2.8). Catalysed by hypoxanthine phosphoribosyltransferase: M673_16750.
Dimethylallyl diphosphate <=> tRNA containing 6-isopentenyladenosine. Dimethylallyl diphosphate + tRNA adenine <=> Diphosphate + tRNA containing 6-isopentenyladenosine (R01122, EC 2.5.1.75). Catalysed by tRNA dimethylallyltransferase: M673_14275.
alpha-D-Glucose <=> D-Fructose (R00878, EC 5.3.1.5). Catalysed by xylose isomerase: M673_17345, M673_20785.
D-Fructose <=> D-Fructose 6-phosphate. ATP + D-Fructose <=> ADP + D-Fructose 6-phosphate (R00760, EC 2.7.1.4). Catalysed by fructokinase: M673_07460, M673_22150.
D-Fructose 1-phosphate <=> Glycerone phosphate. D-Fructose 1-phosphate <=> Glycerone phosphate + D-Glyceraldehyde (R02568, EC 4.1.2.13). Catalysed by fructose-bisphosphate aldolase, class II: M673_19625; fructose-bisphosphate aldolase, class I: M673_07445.
D-Mannose <=> D-Mannose 6-phosphate. Protein N(pi)-phospho-L-histidine + D-Mannose <=> Protein histidine + D-Mannose 6-phosphate (R02630, EC 2.7.1.191). Catalysed by mannose PTS system EIIA component: M673_00085.
alpha-D-Glucose <=> beta-D-Glucose (R01602, EC 5.1.3.3). Catalysed by aldose 1-epimerase: M673_09270, M673_21745.
beta-D-Glucose <=> beta-D-Glucose 6-phosphate. ATP + beta-D-Glucose <=> ADP + beta-D-Glucose 6-phosphate (R01600, EC 2.7.1.2). Catalysed by glucokinase: M673_03300; glucokinase: M673_22375.
CTP <=> CMP. CTP + H2O <=> CMP + Diphosphate (R00515, EC 3.6.1.9, 3.6.1.-). Catalysed by nucleoside triphosphate diphosphatase: M673_11345; nucleoside triphosphate pyrophosphatase: M673_02135, M673_02765.
CMP <=> Cytidine. CMP + H2O <=> Cytidine + Orthophosphate (R00511, EC 3.1.3.5). Catalysed by 5'/3'-nucleotidase: M673_11920; 5'-nucleotidase / UDP-sugar diphosphatase: M673_05165.
Cytidine <=> Uridine. Cytidine + H2O <=> Uridine + Ammonia (R01878, EC 3.5.4.5). Catalysed by cytidine deaminase: M673_04395.
Uracil <=> Cytosine. Cytosine + H2O <=> Uracil + Ammonia (R00974, EC 3.5.4.1). Catalysed by cytosine/creatinine deaminase: M673_23355.
Uracil <=> Pseudouridine 5'-phosphate. Uracil + D-Ribose 5-phosphate <=> Pseudouridine 5'-phosphate + H2O (R01055, EC 4.2.1.70). Catalysed by pseudouridylate synthase: M673_10395.
CDP <=> CMP. ATP + CMP <=> ADP + CDP (R00512, EC 2.7.4.25). Catalysed by CMP/dCMP kinase: M673_01785.
dCTP <=> dUTP. dCTP + H2O <=> dUTP + Ammonia (R02325, EC 3.5.4.13). Catalysed by dCTP deaminase: M673_15900.
dUDP <=> dUMP. ATP + dUMP <=> ADP + dUDP (R02098, EC 2.7.4.9). Catalysed by dTMP kinase: M673_11370.
L-Lysine <=> (3S)-3,6-Diaminohexanoate (R00461, EC 5.4.3.2). Catalysed by lysine 2,3-aminomutase: M673_16165.
D-Lysine <=> 6-Amino-2-oxohexanoate. D-Lysine + 2-Oxo acid <=> 6-Amino-2-oxohexanoate + D-Amino acid (R02851, EC 2.6.1.21). Catalysed by D-alanine transaminase: M673_13215.
L-Serine <=> Dehydroalanine. L-Serine <=> Dehydroalanine + H2O (R00590, EC 4.3.1.17). Catalysed by L-serine dehydratase: M673_12125; L-serine/L-threonine ammonia-lyase: M673_02645.
L-Serine <=> L-Cysteine. L-Serine + Hydrogen sulfide <=> L-Cysteine + H2O (R00891, EC 4.2.1.22). Catalysed by cystathionine beta-synthase: M673_07140, M673_20070.
L-Serine <=> 5,10-Methylenetetrahydromethanopterin. L-Serine + 5,6,7,8-Tetrahydromethanopterin <=> 5,10-Methylenetetrahydromethanopterin + Glycine + H2O (R09099, EC 2.1.2.1). Catalysed by glycine hydroxymethyltransferase: M673_12835.
N-Acetyl-D-glucosamine <=> N-Acetyl-alpha-D-glucosamine 1-phosphate. N-Acetyl-D-glucosamine + ATP <=> N-Acetyl-alpha-D-glucosamine 1-phosphate + ADP (R08968, EC 2.7.1.162, 2.7.1.-). Catalysed by N-acetylmuramate 1-kinase: M673_00105.
Chitobiose <=> N-Acetyl-D-glucosamine. Chitobiose + H2O <=> 2 N-Acetyl-D-glucosamine (R00022, EC 3.2.1.52). Catalysed by beta-N-acetylhexosaminidase: M673_11945.
Uroporphyrinogen I <=> Coproporphyrinogen I. Uroporphyrinogen I <=> Coproporphyrinogen I + 4 CO2 (R04972, EC 4.1.1.37). Catalysed by uroporphyrinogen decarboxylase: M673_02140.
Heme <=> Heme O. Heme + H2O + trans,trans-Farnesyl diphosphate <=> Heme O + Diphosphate (R07411, EC 2.5.1.141). Catalysed by heme o synthase: M673_09680.
Heme O <=> Heme A. Heme O + H2O + 2 Acceptor <=> Heme A + 2 Reduced acceptor (R07412, EC 1.17.99.9). Catalysed by heme a synthase: M673_13910.
Hydroxyproline <=> L-1-Pyrroline-3-hydroxy-5-carboxylate. Hydroxyproline + NAD+ <=> L-1-Pyrroline-3-hydroxy-5-carboxylate + NADH + H+ (R03291, EC 1.5.1.2). Catalysed by pyrroline-5-carboxylate reductase: M673_08515.
Hydroxyproline <=> L-1-Pyrroline-3-hydroxy-5-carboxylate. Hydroxyproline + NADP+ <=> L-1-Pyrroline-3-hydroxy-5-carboxylate + NADPH + H+ (R03293, EC 1.5.1.2). Catalysed by pyrroline-5-carboxylate reductase: M673_08515.
alpha-D-Ribose 1-phosphate <=> D-Ribose 5-phosphate (R01057, EC 5.4.2.2, 5.4.2.7). Catalysed by phosphoglucomutase: M673_06625; phosphopentomutase: M673_04430.
UMP <=> UTP. UTP + H2O <=> UMP + Diphosphate (R00662, EC 3.6.1.9, 3.6.1.-). Catalysed by nucleoside triphosphate diphosphatase: M673_11345; nucleoside triphosphate pyrophosphatase: M673_02135, M673_02765.
UMP <=> Uridine. UMP + H2O <=> Uridine + Orthophosphate (R00963, EC 3.1.3.5). Catalysed by 5'/3'-nucleotidase: M673_11920; 5'-nucleotidase / UDP-sugar diphosphatase: M673_05165.
UMP <=> Uracil. UMP + Diphosphate <=> Uracil + 5-Phospho-alpha-D-ribose 1-diphosphate (R00966, EC 2.4.2.9). Catalysed by uracil phosphoribosyltransferase: M673_04420.
Thiamin diphosphate <=> Thiamin monophosphate. Thiamin diphosphate + H2O <=> Thiamin monophosphate + Orthophosphate (R00615, EC 3.6.1.-). Catalysed by ribosome biogenesis GTPase / thiamine phosphate phosphatase: M673_04095.
Thiamin diphosphate <=> Thiamin triphosphate. Thiamin diphosphate + ADP <=> Thiamin triphosphate + AMP (R11319, EC 2.7.4.3). Catalysed by adenylate kinase: M673_13545.
Inositol 1-phosphate <=> myo-Inositol. Inositol 1-phosphate + H2O <=> myo-Inositol + Orthophosphate (R01185, EC 3.1.3.25). Catalysed by myo-inositol-1(or 4)-monophosphatase: M673_06580, M673_07935, M673_16030, M673_20865, M673_22155.
myo-Inositol <=> 2,4,6/3,5-Pentahydroxycyclohexanone. myo-Inositol + NAD+ <=> 2,4,6/3,5-Pentahydroxycyclohexanone + NADH + H+ (R01183, EC 1.1.1.18). Catalysed by myo-inositol 2-dehydrogenase / D-chiro-inositol 1-dehydrogenase: M673_18865, M673_19165, M673_20540.
2,4,6/3,5-Pentahydroxycyclohexanone <=> 3D-3,5/4-Trihydroxycyclohexane-1,2-dione. 2,4,6/3,5-Pentahydroxycyclohexanone <=> 3D-3,5/4-Trihydroxycyclohexane-1,2-dione + H2O (R02782, EC 4.2.1.44). Catalysed by inosose dehydratase: M673_18100, M673_18910.
